Valine, leucine and isoleucine degradation in Coxiella burnetii Dugway 5J108-111
Subsystem of KBase model GCF_000017105.1, a genome-scale metabolic model of Coxiella burnetii Dugway 5J108-111. It holds 18 reactions and 10 genes.
The model file names no subsystems; reactions are grouped by the subsystem or pathway that their identifiers have in BiGG, VMH, KEGG or MetaCyc, so a group may be only a fragment of its pathway.

1. (2S,3S)-3-hydroxy-2-methylbutanoyl-CoA:NAD+ oxidoreductase, EC 1.1.1.178, 1.1.1.35
   NAD + 2-methyl-3-hydroxy-butyryl-CoA ⇌ NADH + H+ + 2-Methylacetoacetyl-CoA  (cytosol)
   Genes: CBUD_RS07455

2. acetyl-CoA:propanoyl-CoA 2-C-acetyltransferase, EC 2.3.1.16, 2.3.1.9
   Acetyl-CoA + Propionyl-CoA ⇌ CoA + 2-Methylacetoacetyl-CoA  (cytosol)
   Genes: CBUD_RS07460

3. 2-methylpropanoyl-CoA:enzyme N6-(dihydrolipoyl)lysine S-(2-methylpropanoyl)transferase, EC 2.3.1.168
   Dihydrolipoamide + Isobutyryl-CoA ⇌ CoA + S-(2-Methylpropionyl)-dihydrolipoamide  (cytosol)
   Genes: CBUD_RS03270

4. rxn07431, EC 1.2.4.4
   Lipoamide + 2-Methyl-1-hydroxypropyl-TPP ⇌ TPP + S-(2-Methylpropionyl)-dihydrolipoamide  (cytosol)
   Genes: CBUD_RS03280 and CBUD_RS03275

5. rxn07434, EC 1.2.4.4
   TPP + H+ + 3MOP ⇌ CO2 + 2-Methyl-1-hydroxybutyl-TPP  (cytosol)
   Genes: CBUD_RS03280 and CBUD_RS03275

6. rxn07435, EC 1.2.4.4
   Lipoamide + 2-Methyl-1-hydroxybutyl-TPP ⇌ TPP + S-(2-Methylbutanoyl)-dihydrolipoamide-E  (cytosol)
   Genes: CBUD_RS03280 and CBUD_RS03275

7. rxn07433, EC 1.2.4.4
   Lipoamide + 3-Methyl-1-hydroxybutyl-TPP ⇌ TPP + S-(3-Methylbutanoyl)-dihydrolipoamide-E  (cytosol)
   Genes: CBUD_RS03280 and CBUD_RS03275

8. rxn07430, EC 1.2.4.4
   TPP + H+ + 3-Methyl-2-oxobutanoate ⇌ CO2 + 2-Methyl-1-hydroxypropyl-TPP  (cytosol)
   Genes: CBUD_RS03280 and CBUD_RS03275

9. rxn07432, EC 1.2.4.4
   TPP + H+ + 4MOP ⇌ CO2 + 3-Methyl-1-hydroxybutyl-TPP  (cytosol)
   Genes: CBUD_RS03280 and CBUD_RS03275

10. 3-methylbutanoyl-CoA:enzyme N6-(dihydrolipoyl)lysine S-(3-methylbutanoyl)transferase, EC 2.3.1.168
   Dihydrolipoamide + Isovaleryl-CoA ⇌ CoA + S-(3-Methylbutanoyl)-dihydrolipoamide-E  (cytosol)
   Genes: CBUD_RS03270

11. (S)-2-methylbutanoyl-CoA:enzyme N6-(dihydrolipoyl)lysine S-(2-methylbutanoyl)transferase, EC 2.3.1.168
   Dihydrolipoamide + 2-Methylbutyryl-CoA ⇌ CoA + S-(2-Methylbutanoyl)-dihydrolipoamide-E  (cytosol)
   Genes: CBUD_RS03270

12. (S)-3-Hydroxy-3-methylglutaryl-CoA hydro-lyase (trans-3-methylglutaconyl-CoA-forming), EC 4.2.1.18
   HMG-CoA ⇌ H2O + 3-Methylglutaconyl-CoA  (cytosol)
   Genes: CBUD_RS05370

13. 3-Methylcrotonoyl-CoA:carbon-dioxide ligase (ADP-forming), EC 6.4.1.4
   ATP + H2CO3 + Dimethylacryloyl-CoA ⇌ ADP + Phosphate + H+ + 3-Methylglutaconyl-CoA  (cytosol)
   Genes: CBUD_RS05365 or CBUD_RS05375

14. L-Valine:NAD+ oxidoreductase(deaminating), EC 1.4.1.-, 1.4.1.23, 1.4.1.9
   H2O + NAD + L-Valine ⇌ NADH + NH3 + H+ + 3-Methyl-2-oxobutanoate  (cytosol)
   Genes: CBUD_RS03285

15. (S)-3-Hydroxyisobutyryl-CoA hydro-lyase, EC 4.2.1.17
   H2O + Methacrylyl-CoA ⇌ (S)-3-Hydroxyisobutyryl-CoA  (cytosol)
   Genes: CBUD_RS07455

16. L-leucine:NAD+ oxidoreductase(deaminating), EC 1.4.1.9
   H2O + NAD + L-Leucine ⇌ NADH + NH3 + H+ + 4MOP  (cytosol)
   Genes: CBUD_RS03285

17. (2S,3S)-3-Hydroxy-2-methylbutanoyl-CoA hydro-liase, EC 4.2.1.17
   2-methyl-3-hydroxy-butyryl-CoA ⇌ H2O + Tiglyl-CoA  (cytosol)
   Genes: CBUD_RS07455

18. 3-Methylbutanoyl-CoA:(acceptor) 2,3-oxidoreductase, EC 1.3.8.4, 1.3.99.10, 1.3.99.3
   FADH2 + Dimethylacryloyl-CoA → FAD + H+ + Isovaleryl-CoA  (cytosol)
   Genes: CBUD_RS05385

Genes: CBUD_RS03280, CBUD_RS03275, CBUD_RS07455, CBUD_RS03270, CBUD_RS05370, CBUD_RS03285, CBUD_RS05385, CBUD_RS05365, CBUD_RS05375, CBUD_RS07460